. (ModelSEED/MicrobiomeNotebooks): Galactose metabolism
Organism: an organism or community that the file does not name
11 reactions and 9 genes.
The model file names no subsystems; reactions are grouped by the subsystem or pathway that their identifiers have in BiGG, VMH, KEGG or MetaCyc, so a group may be only a fragment of its pathway.

reaction | equation | compartment | EC | gene rule | PMID
UTP:D-Tagatose 6-phosphate 1-phosphotransferase | UTP + D-Tagatose 6-phosphate => UDP + H+ + D-Tagatose 1,6-biphosphate | cytosol | 2.7.1.11 | LGPOLK_04385 | -
ATP:D-tagatose-6-phosphate 1-phosphotransferase | ATP + D-Tagatose 6-phosphate <=> ADP + H+ + D-Tagatose 1,6-biphosphate | cytosol | 2.7.1.11, 2.7.1.144, 2.7.1.56 | LGPOLK_04385 | -
ITP:D-Tagatose 6-phosphate 1-phosphotransferase | ITP + D-Tagatose 6-phosphate <=> H+ + IDP + D-Tagatose 1,6-biphosphate | cytosol | 2.7.1.11 | LGPOLK_04385 | -
CTP:D-Tagatose 6-phosphate 1-phosphotransferase | CTP + D-Tagatose 6-phosphate => H+ + CDP + D-Tagatose 1,6-biphosphate | cytosol | 2.7.1.11 | LGPOLK_04385 | -
UDPglucose 4-epimerase | UDP-glucose <=> UDP-galactose | cytosol | 5.1.3.2 | LGPOLK_00165 or LGPOLK_02760 or LGPOLK_08180 | -
UDP-D-galactopyranose furanomutase | UDP-galactose <=> UDP-D-galacto-1,4-furanose | cytosol | 5.4.99.9 | LGPOLK_02045 | -
UDPglucose:alpha-D-galactose-1-phosphate uridylyltransferase | UDP-glucose + D-Galactose 1-phosphate <=> UDP-galactose + Glucose-1-phosphate | cytosol | 2.7.7.12 | LGPOLK_02675 | -
UTP:alpha-D-galactose-1-phosphate uridylyltransferase | UTP + D-Galactose 1-phosphate => PPi + UDP-galactose | cytosol | 2.7.7.10 | LGPOLK_02675 | -
N-Acetyl-D-galactosamine 6-phosphate amidohydrolase | H2O + N-Acetyl-D-galactosamine 6-phosphate <=> Acetate + D-Galactosamine 6-phosphate | cytosol | 3.5.1.25 | LGPOLK_11135 | -
Lactose galactohydrolase | H2O + LACT <=> Galactose + ALPHA-D-GLUCOSE | cytosol | 3.2.1.108, 3.2.1.23 | LGPOLK_01255 | -
D-galactose 1-epimerase | Galactose <=> alpha-D-Galactose | cytosol | - | LGPOLK_00935 | -

Genes: LGPOLK_04385, LGPOLK_00165, LGPOLK_02760, LGPOLK_08180, LGPOLK_02045, LGPOLK_02675, LGPOLK_11135, LGPOLK_00935, LGPOLK_01255